biomass (danielpgp1012/Systems-Biology), a genome-scale metabolic model of Escherichia coli str. K-12 substr. MG1655: subsystems with one or two reactions

Alanine and Aspartate Metabolism
- L-Aspartate => Fumarate + Ammonium in the cytosol. L-aspartase (EC 4.3.1.1), encoded by aspA [b4139].
- 2-Oxoglutarate + L-Aspartate <=> L-Glutamate + Oxaloacetate in the cytosol. Aspartate transaminase (EC 2.6.1.1), encoded by aspC [b0928].

Lipopolysaccharide Biosynthesis / Recycling
- ATP [cytosol] + core oligosaccharide lipid A [cytosol] + H2O [cytosol] => ADP [cytosol] + H+ [cytosol] + Phosphate [cytosol] + core oligosaccharide lipid A [periplasm]. Core oligosaccharide lipid A transport via ABC system (periplasm), encoded by msbA [b0914].
- ATP [cytosol] + H2O [cytosol] + core oligosaccharide lipid A [periplasm] => ADP [cytosol] + H+ [cytosol] + Phosphate [cytosol] + core oligosaccharide lipid A [extracellular space]. Core oligosaccharide lipid A transport via ABC system (periplasm to extracellular), encoded by lptA [b3200] and lptB [b3201] and lptC [b3199] and lptF [b4261] and lptG [b4262].

Glutamate Metabolism
- L-Glutamate + H2O + NADP+ <=> 2-Oxoglutarate + H+ + NADPH + Ammonium in the cytosol. Glutamate dehydrogenase (NADP) (EC 1.4.1.13, 1.4.1.3, 1.4.1.4), encoded by gdhA [b1761].

Glycine and Serine Metabolism
- ATP + (R)-Glycerate => D-Glycerate 2-phosphate + ADP in the cytosol. Glycerate kinase (EC 2.7.1.165, 2.7.1.31), encoded by garK [b3124].